One subsystem of 17453 (SBRG/Pseudomonas_putida_GEMs), a genome-scale metabolic model of an organism or community that the file does not name: 7 reactions and 9 genes.
The model file names no subsystems; reactions are grouped by the subsystem or pathway that their identifiers have in BiGG, VMH, KEGG or MetaCyc, so a group may be only a fragment of its pathway.

1. 4 hydroxyphenylacetate 3 monooxygenase nadh, EC 1.14.14.9
   4-Hydroxyphenylacetate + H+ + Nicotinamide adenine dinucleotide - reduced + O2 => 3-4-Dihydroxyphenylacetate + H2O + Nicotinamide adenine dinucleotide  (cytosol)
   Genes: hpaB [a17453_02139] and hpaC [a17453_02140]

2. 3 4 dihydroxyphenylacetate 2 3 dioxygenase, EC 1.13.11.15
   3-4-Dihydroxyphenylacetate + O2 => 2-Hydroxy-5-carboxymethylmuconate-Semialdehyde + H+  (cytosol)
   Genes: hpaD [a17453_02145]

3. 4 carboxy 2 hydroxymuconate 6 semialdehyde dehydrogenase, EC 1.1.1.312, 1.2.1.60
   2-Hydroxy-5-carboxymethylmuconate-Semialdehyde + H2O + Nicotinamide adenine dinucleotide => 5-Carboxymethyl-2-hydroxymuconate + 2 H+ + Nicotinamide adenine dinucleotide - reduced  (cytosol)
   Genes: hpaE [a17453_02146]

4. 5 carboxymethyl 2 hydroxymuconate delta isomerase, EC 5.3.3.10
   5-Carboxymethyl-2-hydroxymuconate => 5-Carboxy-2-oxohept-3-enedioate  (cytosol)
   Genes: hpaF [a17453_02144]

5. 5 carboxy 2 oxohept 3 enedioate decarboxylation
   5-Carboxy-2-oxohept-3-enedioate + H+ => 2-Hydroxyhepta-2-4-dienedioate + CO2  (cytosol)
   Genes: hpaG1 [a17453_02148] and hpaG2 [a17453_02147]

6. 2hh24dd hydratase
   2-Hydroxyhepta-2-4-dienedioate + H2O => 4-Hydroxy-2-ketopimelate  (cytosol)
   Genes: hpaH [a17453_02142]

7. 4h2kpi Lyase, EC 4.1.2.52
   4-Hydroxy-2-ketopimelate => Pyruvate + Succinic semialdehyde  (cytosol)
   Genes: hpaI [a17453_02141]

Subsystem: 4 hydroxyphenylacetate catabolism